One subsystem of AGORA 1.03 Bacteroides sp. 2_1_7, a genome-scale metabolic model of Bacteroides sp. 2_1_7: 10 reactions and 14 genes.

1. arabinose-5-phosphate isomerase, EC 5.3.1.13
   D-ribulose 5-phosphate(2-) <=> D-Arabinose 5-phosphate  (cytosol)
   Genes: 457388.5.peg.612

2. glucuronate isomerase (D-glucuronate), EC 5.3.1.12
   D-glucuronate <=> D-Fructuronate  (cytosol)
   Genes: 457388.5.peg.345

3. Mannonate oxidoreductase, EC 1.1.1.57
   D-Mannonate + NAD+ <=> D-Fructuronate + H+ + NADH  (cytosol)
   Genes: 457388.5.peg.2983

4. glucuronate isomerase (D-galacturonate), EC 5.3.1.12
   D-Galacturonate <=> D-Tagaturonate  (cytosol)
   Genes: 457388.5.peg.345

5. D-mannonate hydrolyase, EC 4.2.1.8
   D-Mannonate => 2-Dehydro-3-deoxy-D-gluconate + H2O  (cytosol)
   Genes: 457388.5.peg.2984

6. 2-dehydro-3-deoxygluconokinase, EC 2.7.1.178, 2.7.1.45
   2-Dehydro-3-deoxy-D-gluconate + ATP => 2-Dehydro-3-deoxy-D-gluconate 6-phosphate + ADP + H+  (cytosol)
   Genes: 457388.5.peg.343

7. L-ribulose-5-phosphate 3-epimerase
   L-Ribulose 5-phosphate <=> L-Xylulose 5-phosphate  (cytosol)
   Genes: 457388.5.peg.3124

8. Rhamnulokinase
   ATP + L-xylulose <=> ADP + H+ + L-Xylulose 1-phosphate  (cytosol)
   Genes: 457388.5.peg.1047

9. UDPglucoseNAD+ oxidoreductase
   H2O + 2 NAD+ + UDPglucose <=> 3 H+ + 2 NADH + UDP-D-glucuronate  (cytosol)
   Genes: 457388.5.peg.1061 or 457388.5.peg.1894 or 457388.5.peg.2586 or 457388.5.peg.2813 or (457388.5.peg.4109 and 457388.5.peg.952)

10. xylose isomerase, EC 5.3.1.5
   aldehydo-D-xylose <=> D-xylulose  (cytosol)
   Genes: 457388.5.peg.1648

Genes: 457388.5.peg.612, 457388.5.peg.343, 457388.5.peg.345, 457388.5.peg.2983, 457388.5.peg.2984, 457388.5.peg.3124, 457388.5.peg.1047, 457388.5.peg.1061, 457388.5.peg.1894, 457388.5.peg.2586, 457388.5.peg.2813, 457388.5.peg.4109, 457388.5.peg.952, 457388.5.peg.1648

Subsystem: Pentose and glucuronate interconversions